Reduced_model_CF_ZeLa_P2_Bio147 (LewisLabUCSD/iCHO3K): CARNITINE SHUTTLE
Organism: an organism or community that the file does not name
3 reactions and 2 genes.

1. C8:0 acylcarnitine transport to mitochondria (C8CRNt)
   octanoyl carnitine [cytosol] → octanoyl carnitine [mitochondrion]
   Genes: Slc25a20

2. carnitine O-acetyltransferase (CSNATr), EC 2.3.1.7
   acetyl-coa + l-carnitine ⇌ CoA + o acetylcarnitine c9h17no4  (cytosol)
   Genes: Crat

3. Malonyl carnitine transport into mitochondria (MALCRNt)
   Malonylcarnitine [cytosol] → Malonylcarnitine [mitochondrion]
   Genes: Slc25a20